Organism: Rattus norvegicus
Category: Metabolic
Propagated by homology from PW016146

Description
Phosphatidylethanolamines (PE) are a class of phospholipids that incorporate a phosphoric acid headgroup into a diacylglycerol backbone. They are the second most abundant phospholipid in eukaryotic cell membranes, and contrary to phosphatidylcholine, it is concentrated with phosphatidylserine in the cell membrane's inner leaflet. In the visualization, all enzymes that are dark green in colour are membrane-localized. The first pathway synthesizes phosphatidylethanolamine from ethanolamine via the Kennedy pathway. First, the cytosol-localized enzyme choline/ethanolamine kinase catalyzes the conversion of choline into phosphocholine. Second, choline-phosphate cytidylyltransferase, localized to the endoplasmic reticulum membrane, catalyzes the conversion of phosphocholine to CDP-choline. Last, choline/ethanolaminephosphotransferase catalyzes phosphatidylcholine biosynthesis from CDP-choline. It requires either magnesium or manganese ions as cofactors. Phosphatidylethanolamine is also synthesized from phosphatidylserine at the mitochondrial inner membrane by phosphatidylserine decarboxylase. Phosphatidylserine, itself, is synthesized using a base-exchange reaction with phosphatidylcholine. This reaction is catalyzed by phosphatidylserine synthase which is located in the endoplasmic reticulum membrane.

Proteins
Phosphatidylserine decarboxylase proenzyme, mitochondrial (Pisd, D3ZAW2); Phosphatidylserine synthase 1 (Ptdss1, Q5PQL5); Ethanolamine-phosphate cytidylyltransferase (Pcyt2, O88637); Choline kinase alpha (Chka, Q01134); Cholinephosphotransferase 1 (Chpt1, Q66H21)

Metabolites
Adenosine diphosphate; Adenosine triphosphate; CDP-Ethanolamine; Carbon dioxide; Choline; Cytidine monophosphate; Cytidine triphosphate; DG(18:1(9Z)/20:3(8Z,11Z,14Z)/0:0); Ethanolamine; Hydrogen Ion; L-Serine; O-Phosphoethanolamine; PC(18:1(9Z)/20:3(8Z,11Z,14Z)); PE(18:1(9Z)/20:3(8Z,11Z,14Z)); PS(18:1(9Z)/20:3(8Z,11Z,14Z)); Pyrophosphate

Reactions
1. L-Serine + PC(18:1(9Z)/20:3(8Z,11Z,14Z)) => PS(18:1(9Z)/20:3(8Z,11Z,14Z)) + Choline; catalysed by Phosphatidylserine synthase 1 (Ptdss1); EC 2.7.8.-
2. Transport: PS(18:1(9Z)/20:3(8Z,11Z,14Z)) [Endoplasmic Reticulum Membrane] => PS(18:1(9Z)/20:3(8Z,11Z,14Z)) [Mitochondrial Inner Membrane]
3. PS(18:1(9Z)/20:3(8Z,11Z,14Z)) => PE(18:1(9Z)/20:3(8Z,11Z,14Z)) + Carbon dioxide; catalysed by Phosphatidylserine decarboxylase proenzyme, mitochondrial (Pisd)
4. Transport: PE(18:1(9Z)/20:3(8Z,11Z,14Z)) [Endoplasmic Reticulum Membrane] => PE(18:1(9Z)/20:3(8Z,11Z,14Z)) [Mitochondrial Inner Membrane]
5. Ethanolamine + Adenosine triphosphate => Adenosine diphosphate + Hydrogen Ion + O-Phosphoethanolamine; catalysed by Choline/ethanolamine kinase (Chka); EC 2.7.1.82
6. Cytidine triphosphate + O-Phosphoethanolamine => CDP-Ethanolamine + Pyrophosphate; catalysed by Ethanolamine-phosphate cytidylyltransferase (Pcyt2); EC 2.7.7.14
7. DG(18:1(9Z)/20:3(8Z,11Z,14Z)/0:0) + CDP-Ethanolamine => Cytidine monophosphate + PE(18:1(9Z)/20:3(8Z,11Z,14Z)); catalysed by Cholinephosphotransferase 1 (Chpt1)

Linked pathways
Phosphatidylcholine Biosynthesis via PC(18:1(9Z)/20:3(8Z,11Z,14Z))

Pathway: Phosphatidylethanolamine Biosynthesis PE(18:1(9Z)/20:3(8Z,11Z,14Z)) (SMP0087671, PW088690)